One subsystem of reduced_model_S16 (LewisLabUCSD/iCHO3K), a genome-scale metabolic model of an organism or community that the file does not name: 9 reactions and 17 genes.

- H+ + Uridine 5'-triphosphate + d-glucose 1-phosphate <=> diphosphate + udpglucose in the cytosol. UTP-glucose-1-phosphate uridylyltransferase, encoded by Ugp2.
- udpglucose <=> udpgalactose in the cytosol. UDPglucose 4-epimerase (EC 5.1.3.2), encoded by Gale or LOC100759306.
- H+ + Uridine 5'-triphosphate + alpha-d-galactose 1-phosphate <=> diphosphate + udpgalactose in the cytosol. BiGGRxn35 (EC 2.7.7.10, 2.7.7.64), encoded by Galt.
- h2o + lactose <=> d-glucose + d-galactose in the cytosol. GapFill-R01100, encoded by Lct.
- atp c10h12n5o13p3 + d-galactose => H+ + adp c10h12n5o10p2 + alpha-d-galactose 1-phosphate in the cytosol. galactokinase, encoded by Galk1 or Galk2.
- H+ + NADPH + d-galactose <=> NADP+ + galactitol in the cytosol. D-Galactose:NADP+ 1-oxidoreductase (EC 1.1.1.21), encoded by Akr1b1 or Akr1b8 or Akr1a1.
- h2o + lactose c12h22o11 => d-galactose + d-glucose in the extracellular space. b-galactosidase, extracellular (EC 3.2.1.108, 3.2.1.23), encoded by Lct or Glb1.
- h2o + lactose => d-galactose + d-glucose in the lysosome. b-galactosidase,lysosomal (EC 3.2.1.108, 3.2.1.23), encoded by (Ctsa and Glb1 and Galns and Neu1) or (Ctsa and Glb1).
- udpgalactose + d-glucose => H+ + udp c9h11n2o12p2 + lactose c12h22o11 in the Golgi apparatus. UDPgalactose:D-glucose 4-beta-D-galactosyltransferase, Golgi apparatus (EC 2.4.1.22), encoded by (B4galt1 and Lalba) or (B4galt2 and Lalba).

Subsystem: GALACTOSE METABOLISM